A KEGG organism pathway
Organism: Carettochelys insculpta (pitted-shelled turtle) (Eukaryotes > Animals > Reptiles > Testudines)
Derived from the reference map by orthology, which does not show that the pathway is active here.
Only part of this genome's gene assignments is listed here. (part 8 of 13)

## Further reactions
* Phenylacetic acid <=> Phenylacetaldehyde. Phenylacetaldehyde + NAD+ + H2O <=> Phenylacetic acid + NADH + H+ (R02536, EC 1.2.1.5). Catalysed by aldehyde dehydrogenase (NAD(P)+): 142014061, 142014893.
* Phenylacetic acid <=> Phenylacetaldehyde. Phenylacetaldehyde + NADP+ + H2O <=> Phenylacetic acid + NADPH + H+ (R02537, EC 1.2.1.5). Catalysed by aldehyde dehydrogenase (NAD(P)+): 142014061, 142014893.
* 3-Fumarylpyruvate <=> Fumarate + Pyruvate. 3-Fumarylpyruvate + H2O <=> Fumarate + Pyruvate (R01085, EC 3.7.1.5). Catalysed by acylpyruvate hydrolase: FAHD1 (142021442).
* Gentisate aldehyde <=> 2,5-Dihydroxybenzoate. 2,5-Dihydroxybenzoate + Hydrogen peroxide <=> Gentisate aldehyde + Oxygen + H2O (R02657, EC 1.2.3.1). Catalysed by aldehyde oxidase: 142017160, 142017196, 142017197.
* L-Phenylalanine <=> Phenethylamine. L-Phenylalanine <=> Phenethylamine + CO2 (R00699, EC 4.1.1.28). Catalysed by aromatic-L-amino-acid/L-tryptophan decarboxylase: DDC.
* L-Phenylalanine <=> L-Tyrosine. Tetrahydrobiopterin + L-Phenylalanine + Oxygen <=> Dihydrobiopterin + L-Tyrosine + H2O (R01795, EC 1.14.16.1). Catalysed by phenylalanine-4-hydroxylase: PAH (142017046).
* L-Tyrosine + 3,4-Dihydroxy-L-phenylalanine <=> Dopaquinone. 3,4-Dihydroxy-L-phenylalanine + L-Tyrosine + Oxygen <=> Dopaquinone + 3,4-Dihydroxy-L-phenylalanine + H2O (R02078, EC 1.14.18.1). Catalysed by tyrosinase: TYR.
* 3-(4-Hydroxyphenyl)pyruvate <=> 2-Hydroxy-3-(4-hydroxyphenyl)propenoate (R03342, EC 5.3.2.1). Catalysed by phenylpyruvate tautomerase: MIF.
* 4-Hydroxyphenylacetaldehyde <=> 4-Hydroxyphenylacetate. 4-Hydroxyphenylacetaldehyde + NAD+ + H2O <=> 4-Hydroxyphenylacetate + NADH + H+ (R02695, EC 1.2.1.5). Catalysed by aldehyde dehydrogenase (NAD(P)+): 142014061, 142014893.
* 4-Hydroxyphenylacetaldehyde <=> 4-Hydroxyphenylacetate. 4-Hydroxyphenylacetaldehyde + NADP+ + H2O <=> 4-Hydroxyphenylacetate + NADPH + H+ (R02697, EC 1.2.1.5). Catalysed by aldehyde dehydrogenase (NAD(P)+): 142014061, 142014893.
* Mandelonitrile <=> Prunasin. Prunasin + H2O <=> Mandelonitrile + D-Glucose (R02558, EC 3.2.1.21). Catalysed by beta-glucosidase: 142001137; beta-glucosidase: 142012420.
* Prunasin <=> Amygdalin. Prunasin + D-Glucose <=> Amygdalin + H2O (R02985, EC 3.2.1.21). Catalysed by beta-glucosidase: 142001137; beta-glucosidase: 142012420.
* Quercetin <=> Isoquercitrin. Isoquercitrin + H2O <=> Quercetin + beta-D-Glucose (R13065, EC 3.2.1.21). Catalysed by beta-glucosidase: 142001137; beta-glucosidase: 142012420.
* 4-Coumaryl alcohol <=> p-Hydroxyphenyl lignin (R04007, EC 1.11.1.7). Catalysed by peroxiredoxin 6: PRDX6 (142018054).
* Coniferyl alcohol <=> Guaiacyl lignin (R02596, EC 1.11.1.7). Catalysed by peroxiredoxin 6: PRDX6.
* Sinapyl alcohol <=> Syringyl lignin (R03919, EC 1.11.1.7). Catalysed by peroxiredoxin 6: PRDX6.
* cis-Aconitate <=> Itaconate. cis-Aconitate <=> Itaconate + CO2 (R02243, EC 4.1.1.6). Catalysed by aconitate decarboxylase: ACOD1 (142001619), 142020308.
* Citrate <=> beta-Citryl-L-glutamate. ATP + Citrate + L-Glutamate <=> ADP + Orthophosphate + beta-Citryl-L-glutamate (R10677, EC 6.3.1.17). Catalysed by beta-citrylglutamate/N-acetylaspartylglutamate synthase: RIMKLB (142017495).
* 3-Phospho-D-glyceroyl phosphate <=> 2,3-Bisphospho-D-glycerate (R01662, EC 5.4.2.4). Catalysed by bisphosphoglycerate/phosphoglycerate mutase: BPGM.
* 2,3-Bisphospho-D-glycerate <=> 3-Phospho-D-glycerate. 2,3-Bisphospho-D-glycerate + Protein histidine <=> 3-Phospho-D-glycerate + Protein N(tau)-phospho-L-histidine (R01516, EC 5.4.2.11). Catalysed by bisphosphoglycerate/phosphoglycerate mutase: BPGM.
* 2,3-Bisphospho-D-glycerate <=> 2-Phospho-D-glycerate. 2,3-Bisphospho-D-glycerate + H2O <=> 2-Phospho-D-glycerate + Orthophosphate (R09532, EC 3.1.3.80). Catalysed by multiple inositol-polyphosphate phosphatase / 2,3-bisphosphoglycerate 3-phosphatase: MINPP1 (142016127), 142016128.
* D-Ribulose 5-phosphate <=> D-Ribulose. ATP + D-Ribulose <=> ADP + D-Ribulose 5-phosphate (R01526, EC 2.7.1.47). Catalysed by D-ribulokinase: FGGY (142017735).
* GTP <=> GMP. GTP + H2O <=> GMP + Diphosphate (R00426, EC 3.6.1.9). Catalysed by ectonucleotide pyrophosphatase/phosphodiesterase family member 1/3: ENPP1, ENPP3.
* GMP <=> GDP. GDP + H2O <=> GMP + Orthophosphate (R00328, EC 3.6.1.5, 3.6.1.6). Catalysed by apyrase: ENTPD3, ENTPD1, 142023813, ENTPD8; ectonucleoside triphosphate diphosphohydrolase 5/6: ENTPD6 (142010778), ENTPD5 (142014358); soluble calcium-activated nucleotidase 1: CANT1 (142023438); ectonucleoside triphosphate diphosphohydrolase 4: ENTPD4 (142004305).
* GDP <=> GTP. GTP + H2O <=> GDP + Orthophosphate (R00335, EC 3.6.1.5). Catalysed by apyrase: ENTPD3, ENTPD1, 142023813, ENTPD8.
* Guanosine 3'-diphosphate 5'-triphosphate <=> Guanosine 3',5'-bis(diphosphate). Guanosine 3'-diphosphate 5'-triphosphate + H2O <=> Guanosine 3',5'-bis(diphosphate) + Orthophosphate (R03409, EC 3.6.1.11). Catalysed by exopolyphosphatase: PRUNE1 (142003942).
* Guanosine 3',5'-bis(diphosphate) <=> GDP. Guanosine 3',5'-bis(diphosphate) + H2O <=> GDP + Diphosphate (R00336, EC 3.1.7.2). Catalysed by guanosine-3',5'-bis(diphosphate) 3'-pyrophosphohydrolase: HDDC3 (142019910).
* GDP <=> GTP. GTP + Pyruvate <=> GDP + Phosphoenolpyruvate (R00430, EC 2.7.1.40). Catalysed by pyruvate kinase: PKM; pyruvate kinase isozymes R/L: PKLR.
* GTP <=> 3',5'-Cyclic GMP. GTP <=> 3',5'-Cyclic GMP + Diphosphate (R00434, EC 4.6.1.1, 4.6.1.2). Catalysed by adenylate cyclase 1: ADCY1 (142009672); adenylate cyclase 2: ADCY2 (142009590); adenylate cyclase 3: ADCY3 (142011633); adenylate cyclase 4: ADCY4 (142004754); adenylate cyclase 5: ADCY5 (142016775); adenylate cyclase 6: ADCY6 (142002999); adenylate cyclase 7: ADCY7 (142020752); adenylate cyclase 8: ADCY8 (142008423); adenylate cyclase 9: ADCY9 (142021503); adenylate cyclase 10: ADCY10 (142017964); guanylate cyclase soluble subunit alpha: GUCY1A2 (142004297), GUCY1A1 (142012082); guanylate cyclase soluble subunit beta: 142004990, GUCY1B1 (142012598), 142018644; heat-stable enterotoxin receptor: GUCY2C (142007319); guanylate cyclase 2D/E: GUCY2D (142006097); atrial natriuretic peptide receptor 1: NPR1 (142003803); atrial natriuretic peptide receptor 2: 142013394, NPR2 (142013911); guanylate cyclase 2G: 142015828.
* 3',5'-Cyclic GMP <=> GMP. 3',5'-Cyclic GMP + H2O <=> GMP (R01234, EC 3.1.4.17, 3.1.4.35). Catalysed by cGMP-inhibited 3',5'-cyclic phosphodiesterase B: PDE3B (142014713); dual 3',5'-cyclic-AMP and -GMP phosphodiesterase 11: PDE11A (142016663); calcium/calmodulin-dependent 3',5'-cyclic nucleotide phosphodiesterase: PDE1B (142003004), PDE1C (142009713), PDE1A (142017096); rod cGMP-specific 3',5'-cyclic phosphodiesterase subunit beta: PDE6B (142012986); cone cGMP-specific 3',5'-cyclic phosphodiesterase subunit alpha': PDE6C (142016146); retinal rod rhodopsin-sensitive cGMP 3',5'-cyclic phosphodiesterase subunit delta: PDE6D (142018265); retinal rod rhodopsin-sensitive cGMP 3',5'-cyclic phosphodiesterase subunit gamma: PDE6G (142023581); retinal cone rhodopsin-sensitive cGMP 3',5'-cyclic phosphodiesterase subunit gamma: PDE6H (142007349); high affinity cGMP-specific 3',5'-cyclic phosphodiesterase 9: PDE9A (142006903); cGMP-specific 3',5'-cyclic phosphodiesterase: PDE5A (142012694); cGMP-dependent 3',5'-cyclic phosphodiesterase: PDE2A (142025556); cAMP and cAMP-inhibited cGMP 3',5'-cyclic phosphodiesterase 10: PDE10A (142011201); cGMP-inhibited 3',5'-cyclic phosphodiesterase A: PDE3A (142018813).
* Guanine <=> GMP. GMP + Diphosphate <=> Guanine + 5-Phospho-alpha-D-ribose 1-diphosphate (R01229, EC 2.4.2.8). Catalysed by hypoxanthine phosphoribosyltransferase: HPRT1 (142020143).
* Xanthine <=> Xanthosine 5'-phosphate. Xanthosine 5'-phosphate + Diphosphate <=> Xanthine + 5-Phospho-alpha-D-ribose 1-diphosphate (R02142, EC 2.4.2.8). Catalysed by hypoxanthine phosphoribosyltransferase: HPRT1.
* Xanthosine 5'-phosphate <=> Xanthosine. Xanthosine 5'-phosphate + H2O <=> Xanthosine + Orthophosphate (R02719, EC 3.1.3.5). Catalysed by 5'-nucleotidase: NT5C1A, 142004307, NT5C1B, 142013936, 142013989, NT5C2, NT5M, NT5C; 5'-nucleotidase: NT5E.
* Xanthosine <=> Xanthine. Xanthosine + Orthophosphate <=> Xanthine + alpha-D-Ribose 1-phosphate (R02297, EC 2.4.2.1). Catalysed by purine-nucleoside phosphorylase: PNP.
* 1,7-Dimethylxanthine <=> 5-Acetylamino-6-formylamino-3-methyluracil (R07940, EC 2.3.1.5). Catalysed by arylamine N-acetyltransferase: 142020541, 142020686.
* 1,7-Dimethylxanthine <=> 1,7-Dimethyluric acid. 1,7-Dimethylxanthine + Oxygen + H2O <=> 1,7-Dimethyluric acid + Hydrogen peroxide (R07977, EC 1.17.3.2). Catalysed by xanthine dehydrogenase/oxidase: XDH.
* dGTP <=> dGMP. dGTP + H2O <=> dGMP + Diphosphate (R01855, EC 3.6.1.-). Catalysed by XTP/dITP diphosphohydrolase: ITPA (142014960).
* Deoxyguanosine <=> dGMP. ATP + Deoxyguanosine <=> ADP + dGMP (R01967, EC 2.7.1.113). Catalysed by deoxycitidine/deoxyadenosine/deoxyguanosine kinase: DCK (142012185); deoxyguanosine kinase: DGUOK (142004318).
* Deoxyguanosine <=> dGMP. dGMP + H2O <=> Deoxyguanosine + Orthophosphate (R01968, EC 3.1.3.5, 3.1.3.89). Catalysed by 5'-nucleotidase: NT5C1A, 142004307, NT5C1B, 142013936, 142013989, NT5C2, NT5M, NT5C; 5'-deoxynucleotidase: HDDC2 (142011334); 5'-nucleotidase: NT5E.
* Deoxyguanosine <=> Guanine. Deoxyguanosine + Orthophosphate <=> Guanine + 2-Deoxy-D-ribose 1-phosphate (R01969, EC 2.4.2.1). Catalysed by purine-nucleoside phosphorylase: PNP.
* Dihydrofolate <=> Folate. Dihydrofolate + NAD+ <=> Folate + NADH + H+ (R02235, EC 1.5.1.3). Catalysed by dihydrofolate reductase: DHFR.
* Folate <=> Tetrahydrofolate. Tetrahydrofolate + 2 NAD+ <=> Folate + 2 NADH + 2 H+ (R00937, EC 1.5.1.3). Catalysed by dihydrofolate reductase: DHFR.
* Tetrahydrofolate <=> 10-Formyltetrahydrofolate. 10-Formyltetrahydrofolate + NADP+ + H2O <=> Tetrahydrofolate + CO2 + NADPH + H+ (R00941, EC 1.5.1.6). Catalysed by formyltetrahydrofolate dehydrogenase: ALDH1L2 (142020165).
* 5,10-Methylenetetrahydrofolate <=> 5-Methyltetrahydrofolate. 5-Methyltetrahydrofolate + NADP+ <=> 5,10-Methylenetetrahydrofolate + NADPH + H+ (R01224, EC 1.5.1.53). Catalysed by methylenetetrahydrofolate reductase (NADPH): MTHFR (142025623).
* Tetrahydrofolate <=> Folinic acid. Folinic acid + L-Glutamate <=> Tetrahydrofolate + N-Formyl-L-glutamate (R03189, EC 2.1.2.5). Catalysed by glutamate formiminotransferase / formiminotetrahydrofolate cyclodeaminase: FTCD.
* Folinic acid <=> 5,10-Methenyltetrahydrofolate. ATP + Folinic acid + H+ <=> ADP + Orthophosphate + 5,10-Methenyltetrahydrofolate (R02301, EC 6.3.3.2). Catalysed by 5-formyltetrahydrofolate cyclo-ligase: MTHFS (142019448).
* 5,10-Methenyltetrahydrofolate <=> 5-Formiminotetrahydrofolate. 5-Formiminotetrahydrofolate + H+ <=> 5,10-Methenyltetrahydrofolate + Ammonia (R02302, EC 4.3.1.4). Catalysed by glutamate formiminotransferase / formiminotetrahydrofolate cyclodeaminase: FTCD.
* Tetrahydrofolate <=> 10-Formyltetrahydrofolate. L-Methionyl-tRNA + 10-Formyltetrahydrofolate <=> Tetrahydrofolate + N-Formylmethionyl-tRNA (R03940, EC 2.1.2.9). Catalysed by methionyl-tRNA formyltransferase: MTFMT (142019822).
* Tetrahydrofolate <=> 5,10-Methenyltetrahydrofolate. 5'-Phosphoribosylglycinamide + 5,10-Methenyltetrahydrofolate + H2O <=> 5'-Phosphoribosyl-N-formylglycinamide + Tetrahydrofolate (R04326, EC 2.1.2.2). Catalysed by phosphoribosylamine--glycine ligase / phosphoribosylglycinamide formyltransferase / phosphoribosylformylglycinamidine cyclo-ligase: GART, 142014326.
* Folate <=> Tetrahydrofolate. Tetrahydrofolate + 2 NADP+ <=> Folate + 2 NADPH + 2 H+ (R00940, EC 1.5.1.3). Catalysed by dihydrofolate reductase: DHFR.
* Dihydrofolate <=> Folate. Dihydrofolate + NADP+ <=> Folate + NADPH + H+ (R02236, EC 1.5.1.3). Catalysed by dihydrofolate reductase: DHFR.
* L-Methionine <=> 4-Methylthio-2-oxobutanoic acid. L-Methionine + H2O + Oxygen <=> 4-Methylthio-2-oxobutanoic acid + Ammonia + Hydrogen peroxide (R00648, EC 1.4.3.2). Catalysed by L-amino-acid oxidase: 142024667, 142024826, 142024872, 142024876.
* Methanethiol <=> Hydrogen sulfide. Methanethiol + Oxygen + H2O <=> Hydrogen sulfide + Formaldehyde + Hydrogen peroxide (R01851, EC 1.8.3.4). Catalysed by methanethiol oxidase: SELENBP1 (142003650).
* Thiosulfate <=> Sulfite. Thiosulfate + Cyanide ion <=> Sulfite + Thiocyanate (R01931, EC 2.8.1.1). Catalysed by thiosulfate/3-mercaptopyruvate sulfurtransferase: TST, MPST.
* ADP <=> AMP. ADP + H2O <=> AMP + Orthophosphate (R00122, EC 3.6.1.5). Catalysed by apyrase: ENTPD3, ENTPD1, 142023813, ENTPD8.
* AMP <=> Adenosine. ATP + Adenosine <=> ADP + AMP (R00185, EC 2.7.1.20). Catalysed by adenosine kinase: ADK (142015998).
* Adenosine <=> Adenine. Adenosine + Orthophosphate <=> Adenine + alpha-D-Ribose 1-phosphate (R01561, EC 2.4.2.1). Catalysed by purine-nucleoside phosphorylase: PNP; purine-nucleoside/S-methyl-5'-thioadenosine phosphorylase / adenosine deaminase: LACC1.
* AMP <=> Adenine. AMP + Diphosphate <=> Adenine + 5-Phospho-alpha-D-ribose 1-diphosphate (R00190, EC 2.4.2.7). Catalysed by adenine phosphoribosyltransferase: APRT (142020600).
* P1,P4-Bis(5'-adenosyl)tetraphosphate <=> ATP. P1,P4-Bis(5'-adenosyl)tetraphosphate + H2O <=> ATP + AMP (R00184, EC 3.6.1.17). Catalysed by bis(5'-nucleosidyl)-tetraphosphatase: NUDT2 (142013885).
* ATP <=> AMP. ATP + H2O <=> AMP + Diphosphate (R00087, EC 3.6.1.9). Catalysed by ectonucleotide pyrophosphatase/phosphodiesterase family member 1/3: ENPP1, ENPP3.
* ATP <=> 3',5'-Cyclic AMP. ATP <=> 3',5'-Cyclic AMP + Diphosphate (R00089, EC 4.6.1.1). Catalysed by adenylate cyclase 1: ADCY1; adenylate cyclase 2: ADCY2; adenylate cyclase 3: ADCY3; adenylate cyclase 4: ADCY4; adenylate cyclase 5: ADCY5; adenylate cyclase 6: ADCY6; adenylate cyclase 7: ADCY7; adenylate cyclase 8: ADCY8; adenylate cyclase 9: ADCY9; adenylate cyclase 10: ADCY10.
* 3',5'-Cyclic AMP <=> AMP. 3',5'-Cyclic AMP + H2O <=> AMP (R00191, EC 3.1.4.17, 3.1.4.53). Catalysed by cAMP-specific phosphodiesterase 4: PDE4C (142002233), PDE4A (142003415), PDE4D (142013752), PDE4B (142017993); cGMP-inhibited 3',5'-cyclic phosphodiesterase B: PDE3B; dual 3',5'-cyclic-AMP and -GMP phosphodiesterase 11: PDE11A; calcium/calmodulin-dependent 3',5'-cyclic nucleotide phosphodiesterase: PDE1B, PDE1C, PDE1A; cGMP-dependent 3',5'-cyclic phosphodiesterase: PDE2A; high affinity cAMP-specific 3',5'-cyclic phosphodiesterase 7: PDE7A (142009300), PDE7B (142011300); high affinity cAMP-specific and IBMX-insensitive 3',5'-cyclic phosphodiesterase 8: PDE8B (142013167), PDE8A (142019418); cAMP and cAMP-inhibited cGMP 3',5'-cyclic phosphodiesterase 10: PDE10A; cGMP-inhibited 3',5'-cyclic phosphodiesterase A: PDE3A.
* dATP <=> dADP. dATP + Pyruvate <=> dADP + Phosphoenolpyruvate (R01138, EC 2.7.1.40). Catalysed by pyruvate kinase: PKM; pyruvate kinase isozymes R/L: PKLR.
* dADP <=> dAMP. ATP + dAMP <=> ADP + dADP (R01547, EC 2.7.4.3). Catalysed by adenylate kinase: AK2, 142003243, AK7, AK5, AK4, AK8, AK1; adenylate kinase: AK6; adenylate/nucleoside-diphosphate kinase: AK9.
* dAMP <=> Deoxyadenosine. dAMP + H2O <=> Deoxyadenosine + Orthophosphate (R02088, EC 3.1.3.5, 3.1.3.89). Catalysed by 5'-nucleotidase: NT5C1A, 142004307, NT5C1B, 142013936, 142013989, NT5C2, NT5M, NT5C; 5'-deoxynucleotidase: HDDC2; 5'-nucleotidase: NT5E.
* Deoxyadenosine <=> Deoxyinosine. Deoxyadenosine + H2O <=> Deoxyinosine + Ammonia (R02556, EC 3.5.4.4). Catalysed by adenosine deaminase: ADA; adenosine deaminase CECR1: ADA2.
* Deoxyadenosine <=> Adenine. Deoxyadenosine + Orthophosphate <=> Adenine + 2-Deoxy-D-ribose 1-phosphate (R02557, EC 2.4.2.1). Catalysed by purine-nucleoside phosphorylase: PNP.
* dAMP <=> Deoxyadenosine. ATP + Deoxyadenosine <=> ADP + dAMP (R02089, EC 2.7.1.76). Catalysed by deoxycitidine/deoxyadenosine/deoxyguanosine kinase: DCK.
* Sulfite <=> Sulfate. Sulfite + Oxygen + H2O <=> Sulfate + Hydrogen peroxide (R00533, EC 1.8.3.1). Catalysed by sulfite oxidase: SUOX (142003292).
* Hydrogen sulfide <=> S-Sulfanylglutathione. Hydrogen sulfide + Glutathione + Quinone <=> S-Sulfanylglutathione + Hydroquinone (R11929, EC 1.8.5.8). Catalysed by eukaryotic sulfide quinone oxidoreductase: SQOR (142019517).
* S-Sulfanylglutathione <=> Sulfite. S-Sulfanylglutathione + Oxygen + H2O <=> Glutathione + Sulfite (R08678, EC 1.13.11.18). Catalysed by sulfur dioxygenase: 142003574, 142004079.
* Cob(I)yrinate a,c diamide <=> Adenosyl cobyrinate a,c diamide. Cob(I)yrinate a,c diamide + ATP <=> Adenosyl cobyrinate a,c diamide + Triphosphate (R05220, EC 2.5.1.17). Catalysed by cob(I)alamin adenosyltransferase: MMAB.
* 1-(5'-Phosphoribosyl)-5-amino-4-imidazolecarboxamide <=> 5-Amino-4-imidazolecarboxyamide. 1-(5'-Phosphoribosyl)-5-amino-4-imidazolecarboxamide + Diphosphate <=> 5-Amino-4-imidazolecarboxyamide + 5-Phospho-alpha-D-ribose 1-diphosphate (R04378, EC 2.4.2.7). Catalysed by adenine phosphoribosyltransferase: APRT.
* Hypoxanthine <=> Deoxyinosine. Deoxyinosine + Orthophosphate <=> Hypoxanthine + 2-Deoxy-D-ribose 1-phosphate (R02748, EC 2.4.2.1). Catalysed by purine-nucleoside phosphorylase: PNP.
* IMP <=> Hypoxanthine. IMP + Diphosphate <=> Hypoxanthine + 5-Phospho-alpha-D-ribose 1-diphosphate (R01132, EC 2.4.2.8). Catalysed by hypoxanthine phosphoribosyltransferase: HPRT1.
* IMP <=> GMP. IMP + Ammonia + NADP+ <=> GMP + NADPH + H+ (R01134, EC 1.7.1.7). Catalysed by GMP reductase: GMPR2 (142004684), GMPR (142009493).
* Dimethylallyl diphosphate <=> tRNA containing 6-isopentenyladenosine. Dimethylallyl diphosphate + tRNA adenine <=> Diphosphate + tRNA containing 6-isopentenyladenosine (R01122, EC 2.5.1.75). Catalysed by tRNA dimethylallyltransferase: TRIT1 (142001171).
* 3-Methyl-2-oxobutanoic acid <=> [Dihydrolipoyllysine-residue (2-methylpropanoyl)transferase] S-(2-methylpropanoyl)dihydrolipoyllysine. 3-Methyl-2-oxobutanoic acid + Enzyme N6-(lipoyl)lysine <=> [Dihydrolipoyllysine-residue (2-methylpropanoyl)transferase] S-(2-methylpropanoyl)dihydrolipoyllysine + CO2 (R01701, EC 1.2.4.4). Catalysed by 2-oxoisovalerate dehydrogenase E1 component subunit alpha: BCKDHA; 2-oxoisovalerate dehydrogenase E1 component subunit beta: BCKDHB.
* 2-Oxobutanoate <=> 2-(alpha-Hydroxypropyl)thiamine diphosphate. 2-Oxobutanoate + Thiamin diphosphate <=> 2-(alpha-Hydroxypropyl)thiamine diphosphate + CO2 (R10996, EC 1.2.4.4). Catalysed by 2-oxoisovalerate dehydrogenase E1 component subunit alpha: BCKDHA; 2-oxoisovalerate dehydrogenase E1 component subunit beta: BCKDHB.
* 2-(alpha-Hydroxypropyl)thiamine diphosphate <=> Enzyme N6-(S-propyldihydrolipoyl)lysine. 2-(alpha-Hydroxypropyl)thiamine diphosphate + Enzyme N6-(lipoyl)lysine <=> Enzyme N6-(S-propyldihydrolipoyl)lysine + Thiamin diphosphate (R10997, EC 1.2.4.4). Catalysed by 2-oxoisovalerate dehydrogenase E1 component subunit alpha: BCKDHA; 2-oxoisovalerate dehydrogenase E1 component subunit beta: BCKDHB.
* (S)-3-Methyl-2-oxopentanoic acid <=> [Dihydrolipoyllysine-residue (2-methylpropanoyl)transferase] S-(2-methylbutanoyl)dihydrolipoyllysine. (S)-3-Methyl-2-oxopentanoic acid + Enzyme N6-(lipoyl)lysine <=> [Dihydrolipoyllysine-residue (2-methylpropanoyl)transferase] S-(2-methylbutanoyl)dihydrolipoyllysine + CO2 (R04225, EC 1.2.4.4). Catalysed by 2-oxoisovalerate dehydrogenase E1 component subunit alpha: BCKDHA; 2-oxoisovalerate dehydrogenase E1 component subunit beta: BCKDHB.
* (S)-2-Methylbutanoyl-CoA <=> [Dihydrolipoyllysine-residue (2-methylpropanoyl)transferase] S-(2-methylbutanoyl)dihydrolipoyllysine. (S)-2-Methylbutanoyl-CoA + Enzyme N6-(dihydrolipoyl)lysine <=> CoA + [Dihydrolipoyllysine-residue (2-methylpropanoyl)transferase] S-(2-methylbutanoyl)dihydrolipoyllysine (R03174, EC 2.3.1.168). Catalysed by 2-oxoisovalerate dehydrogenase E2 component (dihydrolipoyl transacylase): DBT.
* D-Fructose <=> D-Fructose 6-phosphate. ATP + D-Fructose <=> ADP + D-Fructose 6-phosphate (R00760, EC 2.7.1.1). Catalysed by hexokinase: HK2, HK1, 142016089, 142021236.
* D-Fructose <=> D-Fructose 1-phosphate. ATP + D-Fructose <=> ADP + D-Fructose 1-phosphate (R00866, EC 2.7.1.3). Catalysed by ketohexokinase: KHK (142011676).
* D-Fructose 1-phosphate <=> Glycerone phosphate. D-Fructose 1-phosphate <=> Glycerone phosphate + D-Glyceraldehyde (R02568, EC 4.1.2.13). Catalysed by fructose-bisphosphate aldolase, class I: ALDOB, ALDOC.
* alpha-D-Glucose <=> beta-D-Glucose (R01602, EC 5.1.3.3). Catalysed by aldose 1-epimerase: GALM.
* beta-D-Glucose <=> beta-D-Glucose 6-phosphate. ATP + beta-D-Glucose <=> ADP + beta-D-Glucose 6-phosphate (R01600, EC 2.7.1.1, 2.7.1.2). Catalysed by hexokinase: HK2, HK1, 142016089, 142021236; glucokinase: GCK.
* beta-D-Glucose <=> beta-D-Glucose 6-phosphate. beta-D-Glucose + ADP <=> beta-D-Glucose 6-phosphate + AMP (R09086, EC 2.7.1.147). Catalysed by ADP-dependent glucokinase: ADPGK.
* alpha-D-Glucose 6-phosphate <=> alpha-D-Glucose. alpha-D-Glucose 6-phosphate + H2O <=> alpha-D-Glucose + Orthophosphate (R01788, EC 3.1.3.9). Catalysed by glucose-6-phosphatase: 142002530, 142002816, 142002817, G6PC2 (142016621), G6PC3 (142024913).
* (Man)1 (Ser/Thr)1 <=> (GlcNAc)1 (Man)1 (Ser/Thr)1. UDP-N-acetyl-D-glucosamine + G13027 <=> UDP + G13026 (R07619, EC 2.4.1.-). Catalysed by beta-1,2-N-acetylglucosaminyltransferase: POMGNT1 (142017600).
* (GlcNAc)1 (Man)1 (Ser/Thr)1 <=> (GlcNAc)2 (Man)1 (Ser/Thr)1. UDP-N-acetyl-D-glucosamine + G13026 <=> UDP + G13028 (R07621, EC 2.4.1.-). Catalysed by mannosyl alpha-1,6-glycoprotein beta-1,6-N-acetyl-glucosaminyltransferase, isozyme B: MGAT5B.
* CTP <=> CMP. CTP + H2O <=> CMP + Diphosphate (R00515, EC 3.6.1.9, 3.6.1.-). Catalysed by ectonucleotide pyrophosphatase/phosphodiesterase family member 1/3: ENPP1, ENPP3; putative bifunctional nucleoside triphosphate pyrophosphatase / methyltransferase: ASMTL (142012350).
* CMP <=> Cytidine. CMP + H2O <=> Cytidine + Orthophosphate (R00511, EC 3.1.3.5, 3.1.3.91). Catalysed by 5'-nucleotidase: NT5C1A, 142004307, NT5C1B, 142013936, 142013989, NT5C2, NT5M, NT5C; 5'-nucleotidase: NT5E; 7-methylguanosine nucleotidase: NT5C3B (142002754), NT5C3A (142009707).
* Cytidine <=> Uridine. Cytidine + H2O <=> Uridine + Ammonia (R01878, EC 3.5.4.5). Catalysed by cytidine deaminase: CDA (142000971); cytidine deaminase: CDADC1 (142009556).
* Malonate <=> Malonyl-CoA. ATP + Malonate + CoA <=> AMP + Diphosphate + Malonyl-CoA (R12300, EC 6.2.1.76, 6.2.1.-). Catalysed by malonyl-CoA/methylmalonyl-CoA synthetase: ACSF3.
* Uracil <=> Pseudouridine 5'-phosphate. Uracil + D-Ribose 5-phosphate <=> Pseudouridine 5'-phosphate + H2O (R01055, EC 4.2.1.70). Catalysed by pseudouridylate synthase / pseudouridine kinase: 142019875.
* CMP <=> Cytidine. ATP + Cytidine <=> ADP + CMP (R00513, EC 2.7.1.48). Catalysed by uridine kinase: 142011685, UCK2 (142017777), UCKL1 (142022412), UCK1 (142024039).
* CMP <=> Cytidine. UTP + Cytidine <=> UDP + CMP (R00516). Catalysed by uridine kinase: 142011685, UCK2, UCKL1, UCK1.
* CMP <=> Cytidine. GTP + Cytidine <=> GDP + CMP (R00517, EC 2.7.1.48). Catalysed by uridine kinase: 142011685, UCK2, UCKL1, UCK1.
* CMP <=> Cytidine. dATP + Cytidine <=> dADP + CMP (R01548). Catalysed by uridine kinase: 142011685, UCK2, UCKL1, UCK1.
* CMP <=> Cytidine. dGTP + Cytidine <=> dGDP + CMP (R02091). Catalysed by uridine kinase: 142011685, UCK2, UCKL1, UCK1.
* CMP <=> Cytidine. dCTP + Cytidine <=> dCDP + CMP (R02371). Catalysed by uridine kinase: 142011685, UCK2, UCKL1, UCK1.
* CMP <=> Cytidine. dUTP + Cytidine <=> dUDP + CMP (R02372). Catalysed by uridine kinase: 142011685, UCK2, UCKL1, UCK1.
* CTP <=> CDP. CTP + H2O <=> CDP + Orthophosphate (R00569, EC 3.6.1.5). Catalysed by apyrase: ENTPD3, ENTPD1, 142023813, ENTPD8.
* CDP <=> CMP. ATP + CMP <=> ADP + CDP (R00512, EC 2.7.4.14). Catalysed by UMP-CMP kinase: CMPK1; UMP-CMP kinase 2, mitochondrial: CMPK2.
* CDP <=> CMP. CDP + H2O <=> CMP + Orthophosphate (R00514, EC 3.6.1.5). Catalysed by apyrase: ENTPD3, ENTPD1, 142023813, ENTPD8.
* dCTP <=> dCMP. dCTP + H2O <=> dCMP + Diphosphate (R01668, EC 3.6.1.12). Catalysed by dCTP diphosphatase: DCTPP1 (142015063).
* UTP <=> UDP. UTP + H2O <=> UDP + Orthophosphate (R00159, EC 3.6.1.5). Catalysed by apyrase: ENTPD3, ENTPD1, 142023813, ENTPD8.
* dUDP <=> dUMP. ATP + dUMP <=> ADP + dUDP (R02098, EC 2.7.4.9). Catalysed by dTMP kinase: DTYMK.
* dUMP <=> dCMP. dCMP + H2O <=> dUMP + Ammonia (R01663, EC 3.5.4.12). Catalysed by dCMP deaminase: DCTD (142012057).
* L-Lysine + Biotin <=> Biocytin. Biocytin + H2O <=> Biotin + L-Lysine (R01077, EC 3.5.1.12). Catalysed by biotinidase: BTD (142008826).
* D-Proline <=> 1-Pyrroline-2-carboxylate. D-Proline + Oxygen <=> 1-Pyrroline-2-carboxylate + Hydrogen peroxide (R02894, EC 1.4.3.3). Catalysed by D-amino-acid oxidase: DAO.
* Cadaverine <=> 5-Aminopentanal. Cadaverine + H2O + Oxygen <=> 5-Aminopentanal + Ammonia + Hydrogen peroxide (R06740, EC 1.4.3.21). Catalysed by primary-amine oxidase: 142002810, 142002813.
* (S)-2,3,4,5-Tetrahydropyridine-2-carboxylate <=> L-Pipecolate. L-Pipecolate + Oxygen <=> (S)-2,3,4,5-Tetrahydropyridine-2-carboxylate + Hydrogen peroxide (R02204, EC 1.5.3.7). Catalysed by sarcosine oxidase / L-pipecolate oxidase: PIPOX.
* L-Serine <=> D-Serine (R00589, EC 5.1.1.18). Catalysed by serine racemase: SRR (142023185).
* L-Serine <=> Dehydroalanine. L-Serine <=> Dehydroalanine + H2O (R00590, EC 4.3.1.17). Catalysed by L-serine/L-threonine ammonia-lyase: 142022508, SDSL.
* L-Serine <=> L-Cysteine. L-Serine + Hydrogen sulfide <=> L-Cysteine + H2O (R00891, EC 4.2.1.22). Catalysed by cystathionine beta-synthase: 142006901, 142013758.
* L-Serine <=> 5,10-Methylenetetrahydromethanopterin. L-Serine + 5,6,7,8-Tetrahydromethanopterin <=> 5,10-Methylenetetrahydromethanopterin + Glycine + H2O (R09099, EC 2.1.2.1). Catalysed by glycine hydroxymethyltransferase: SHMT2, SHMT1.
* Chitin <=> N-Acetyl-D-glucosamine. Chitin + H2O <=> N-Acetyl-D-glucosamine + Chitin (R01206, EC 3.2.1.14). Catalysed by chitinase: 142001756, 142001757, 142001766, 142001782, 142001830, 142001918.
* N-Acetyl-D-glucosamine <=> N-Acetyl-D-mannosamine (R01207, EC 5.1.3.8). Catalysed by N-acylglucosamine 2-epimerase: RENBP (142024352).
* Chitin <=> Chitobiose. Chitin + H2O <=> Chitobiose + Chitin (R02334, EC 3.2.1.14). Catalysed by chitinase: 142001756, 142001757, 142001766, 142001782, 142001830, 142001918.
* Chitobiose <=> N-Acetyl-D-glucosamine. Chitobiose + H2O <=> 2 N-Acetyl-D-glucosamine (R00022, EC 3.2.1.52). Catalysed by hexosaminidase: HEXB, HEXA.
* Uroporphyrinogen I <=> Coproporphyrinogen I. Uroporphyrinogen I <=> Coproporphyrinogen I + 4 CO2 (R04972, EC 4.1.1.37). Catalysed by uroporphyrinogen decarboxylase: UROD.
* Heme <=> Biliverdin. Heme + 3 [Reduced NADPH---hemoprotein reductase] + 3 Oxygen <=> Biliverdin + CO + Fe2+ + 3 [Oxidized NADPH---hemoprotein reductase] + 3 H2O (R00311, EC 1.14.14.18). Catalysed by heme oxygenase 1: HMOX1 (142007261); heme oxygenase 2: HMOX2 (142021511).
* Heme <=> Cytochrome c. Cytochrome c <=> Apocytochrome c + Heme (R02480, EC 4.4.1.17). Catalysed by cytochrome c heme-lyase: HCCS (142017686).
* Heme <=> Heme O. Heme + H2O + trans,trans-Farnesyl diphosphate <=> Heme O + Diphosphate (R07411, EC 2.5.1.141). Catalysed by heme o synthase: COX10 (142023451).
* Heme O <=> Heme A. Heme O + H2O + 2 Acceptor <=> Heme A + 2 Reduced acceptor (R07412, EC 1.17.99.9). Catalysed by heme a synthase: COX15 (142015655).
* L-Proline <=> Hydroxyproline. L-Proline + 2-Oxoglutarate + Oxygen <=> Hydroxyproline + Succinate + CO2 (R01252, EC 1.14.11.2). Catalysed by prolyl 4-hydroxylase: P4HA3 (142003762), P4HA1 (142016112), P4HA2 (142021181).
* Hydroxyproline <=> L-1-Pyrroline-3-hydroxy-5-carboxylate. Hydroxyproline + NAD+ <=> L-1-Pyrroline-3-hydroxy-5-carboxylate + NADH + H+ (R03291, EC 1.5.1.2). Catalysed by pyrroline-5-carboxylate reductase: PYCR3, PYCR1.
* Hydroxyproline <=> L-1-Pyrroline-3-hydroxy-5-carboxylate. Hydroxyproline + NADP+ <=> L-1-Pyrroline-3-hydroxy-5-carboxylate + NADPH + H+ (R03293, EC 1.5.1.2). Catalysed by pyrroline-5-carboxylate reductase: PYCR3, PYCR1.
* Hydroxyproline <=> L-1-Pyrroline-3-hydroxy-5-carboxylate. Hydroxyproline + Quinone <=> L-1-Pyrroline-3-hydroxy-5-carboxylate + Hydroquinone (R03295, EC 1.5.5.3). Catalysed by hydroxyproline dehydrogenase: PRODH2 (142015077).
* alpha-D-Ribose 1-phosphate <=> D-Ribose 5-phosphate (R01057, EC 5.4.2.2, 5.4.2.7). Catalysed by phosphoglucomutase: PGM1; phosphoglucomutase / phosphopentomutase: PGM2.
* UMP <=> UTP. UTP + H2O <=> UMP + Diphosphate (R00662, EC 3.6.1.9, 3.6.1.-). Catalysed by ectonucleotide pyrophosphatase/phosphodiesterase family member 1/3: ENPP1, ENPP3; putative bifunctional nucleoside triphosphate pyrophosphatase / methyltransferase: ASMTL.
* UMP <=> Uridine. UMP + H2O <=> Uridine + Orthophosphate (R00963, EC 3.1.3.5). Catalysed by 5'-nucleotidase: NT5C1A, 142004307, NT5C1B, 142013936, 142013989, NT5C2, NT5M, NT5C; 5'-nucleotidase: NT5E.
* UMP <=> Uridine. UTP + Uridine <=> UDP + UMP (R00967). Catalysed by uridine kinase: 142011685, UCK2, UCKL1, UCK1.
* UMP <=> Uridine. GTP + Uridine <=> GDP + UMP (R00968, EC 2.7.1.48). Catalysed by uridine kinase: 142011685, UCK2, UCKL1, UCK1.
* UMP <=> Uridine. ITP + Uridine <=> IDP + UMP (R00970). Catalysed by uridine kinase: 142011685, UCK2, UCKL1, UCK1.
* UMP <=> Uridine. dGTP + Uridine <=> dGDP + UMP (R01880). Catalysed by uridine kinase: 142011685, UCK2, UCKL1, UCK1.
* UMP <=> Uridine. dTTP + Uridine <=> dTDP + UMP (R02097). Catalysed by uridine kinase: 142011685, UCK2, UCKL1, UCK1.
* UMP <=> Uridine. dCTP + Uridine <=> dCDP + UMP (R02327). Catalysed by uridine kinase: 142011685, UCK2, UCKL1, UCK1.
* UMP <=> Uridine. dUTP + Uridine <=> dUDP + UMP (R02332). Catalysed by uridine kinase: 142011685, UCK2, UCKL1, UCK1.
* Riboflavin <=> FMN. FMN + H2O <=> Riboflavin + Orthophosphate (R00548, EC 3.1.3.2). Catalysed by tartrate-resistant acid phosphatase type 5: ACP5 (142003329); low molecular weight phosphotyrosine protein phosphatase: ACP1; lysosomal acid phosphatase: ACP2 (142014563).
* FAD <=> FMN. FAD + H2O <=> AMP + FMN (R00160, EC 3.6.1.9). Catalysed by ectonucleotide pyrophosphatase/phosphodiesterase family member 1/3: ENPP1, ENPP3.
* Thiamin diphosphate <=> Thiamin monophosphate. Thiamin diphosphate + H2O <=> Thiamin monophosphate + Orthophosphate (R00615, EC 3.6.1.15). Catalysed by nucleoside-triphosphatase: NTPCR.

The pathway described above: Metabolic pathways - Carettochelys insculpta (pitted-shelled turtle)
KEGG pathway ciz01100
